Pathway: Fatty acid metabolism - Leptospira biflexa serovar Patoc Patoc 1 (Ames)
KEGG pathway lbf01212
Organism: Leptospira biflexa serovar Patoc Patoc 1 (Ames) (Prokaryotes > Bacteria > Spirochaetota > Leptospira)
The steps and any description are KEGG's general ones. This genome's genes are matched to them by orthology.
Class: Pathway map

beta-Oxidation (module M00087, partly present):
1) Palmitoyl-CoA => trans-Hexadec-2-enoyl-CoA. Palmitoyl-CoA + FAD <=> trans-Hexadec-2-enoyl-CoA + FADH2 (R01279, EC 1.3.8.7). Catalysed by acyl-CoA dehydrogenase: LBF_0057, caiA-2 (LBF_2232), caiA-4 (LBF_3219).
2) trans-Hexadec-2-enoyl-CoA <=> (S)-3-Hydroxyhexadecanoyl-CoA. Reaction R04738. No gene is listed for this step.
3) (S)-3-Hydroxyhexadecanoyl-CoA <=> 3-Oxopalmitoyl-CoA. Reaction R04737. No gene is listed for this step.
4) 3-Oxopalmitoyl-CoA <=> Tetradecanoyl-CoA + Acetyl-CoA. Tetradecanoyl-CoA + Acetyl-CoA <=> CoA + 3-Oxopalmitoyl-CoA (R03991, EC 2.3.1.16). Catalysed by acetyl-CoA acyltransferase: paaJ-3 (LBF_1737), LBF_0491.
5) Tetradecanoyl-CoA => trans-Tetradec-2-enoyl-CoA. Tetradecanoyl-CoA + FAD <=> trans-Tetradec-2-enoyl-CoA + FADH2 (R03990, EC 1.3.8.7). Catalysed by acyl-CoA dehydrogenase: LBF_0057, caiA-2, caiA-4.
6) trans-Tetradec-2-enoyl-CoA <=> (S)-3-Hydroxytetradecanoyl-CoA. Reaction R04740. No gene is listed for this step.
7) (S)-3-Hydroxytetradecanoyl-CoA <=> 3-Oxotetradecanoyl-CoA. Reaction R04739. No gene is listed for this step.
8) 3-Oxotetradecanoyl-CoA <=> Lauroyl-CoA + Acetyl-CoA. Lauroyl-CoA + Acetyl-CoA <=> CoA + 3-Oxotetradecanoyl-CoA (R03858, EC 2.3.1.16). Catalysed by acetyl-CoA acyltransferase: paaJ-3, LBF_0491.
9) Lauroyl-CoA => 2-trans-Dodecenoyl-CoA. Lauroyl-CoA + FAD <=> 2-trans-Dodecenoyl-CoA + FADH2 (R03857, EC 1.3.8.7). Catalysed by acyl-CoA dehydrogenase: LBF_0057, caiA-2, caiA-4.
10) 2-trans-Dodecenoyl-CoA <=> (S)-3-Hydroxydodecanoyl-CoA. Reaction R04170. No gene is listed for this step.
11) (S)-3-Hydroxydodecanoyl-CoA <=> 3-Oxododecanoyl-CoA. Reaction R04741. No gene is listed for this step.
12) 3-Oxododecanoyl-CoA <=> Decanoyl-CoA + Acetyl-CoA. Decanoyl-CoA + Acetyl-CoA <=> CoA + 3-Oxododecanoyl-CoA (R04742, EC 2.3.1.16). Catalysed by acetyl-CoA acyltransferase: paaJ-3, LBF_0491.
13) Decanoyl-CoA => trans-Dec-2-enoyl-CoA. Decanoyl-CoA + FAD <=> trans-Dec-2-enoyl-CoA + FADH2 (R04754, EC 1.3.8.7). Catalysed by acyl-CoA dehydrogenase: LBF_0057, caiA-2, caiA-4.
14) trans-Dec-2-enoyl-CoA <=> (S)-Hydroxydecanoyl-CoA. Reaction R04744. No gene is listed for this step.
15) (S)-Hydroxydecanoyl-CoA <=> 3-Oxodecanoyl-CoA. Reaction R04743. No gene is listed for this step.
16) 3-Oxodecanoyl-CoA <=> Octanoyl-CoA + Acetyl-CoA. Octanoyl-CoA + Acetyl-CoA <=> CoA + 3-Oxodecanoyl-CoA (R03778, EC 2.3.1.16). Catalysed by acetyl-CoA acyltransferase: paaJ-3, LBF_0491.
17) Octanoyl-CoA => trans-Oct-2-enoyl-CoA. Octanoyl-CoA + FAD <=> trans-Oct-2-enoyl-CoA + FADH2 (R03777, EC 1.3.8.7). Catalysed by acyl-CoA dehydrogenase: LBF_0057, caiA-2, caiA-4.
18) trans-Oct-2-enoyl-CoA <=> (S)-3-Hydroxyoctanoyl-CoA. Reaction R04746. No gene is listed for this step.
19) (S)-3-Hydroxyoctanoyl-CoA <=> 3-Oxooctanoyl-CoA. Reaction R04745. No gene is listed for this step.
20) 3-Oxooctanoyl-CoA <=> Hexanoyl-CoA + Acetyl-CoA. Hexanoyl-CoA + Acetyl-CoA <=> CoA + 3-Oxooctanoyl-CoA (R04747, EC 2.3.1.16). Catalysed by acetyl-CoA acyltransferase: paaJ-3, LBF_0491.
21) Hexanoyl-CoA => trans-Hex-2-enoyl-CoA. Hexanoyl-CoA + FAD <=> trans-Hex-2-enoyl-CoA + FADH2 (R04751, EC 1.3.8.7). Catalysed by acyl-CoA dehydrogenase: LBF_0057, caiA-2, caiA-4.
22) trans-Hex-2-enoyl-CoA <=> (S)-Hydroxyhexanoyl-CoA. Reaction R04749. No gene is listed for this step.
23) (S)-Hydroxyhexanoyl-CoA <=> 3-Oxohexanoyl-CoA. Reaction R04748. No gene is listed for this step.
24) 3-Oxohexanoyl-CoA <=> Butanoyl-CoA + Acetyl-CoA. Acetyl-CoA + Butanoyl-CoA <=> CoA + 3-Oxohexanoyl-CoA (R01177, EC 2.3.1.16, 2.3.1.9). Catalysed by acetyl-CoA C-acetyltransferase: paaJ-5 (LBF_0577), paaJ-1 (LBF_0684), paaJ-3, paaJ-2 (LBF_3287); acetyl-CoA acyltransferase: paaJ-3, LBF_0491.
25) Butanoyl-CoA <=> Crotonoyl-CoA. Butanoyl-CoA + FAD <=> FADH2 + Crotonoyl-CoA (R01175, EC 1.3.8.7). Catalysed by acyl-CoA dehydrogenase: LBF_0057, caiA-2, caiA-4.
26) Crotonoyl-CoA <=> (S)-3-Hydroxybutanoyl-CoA. Reaction R03026. No gene is listed for this step.
27) (S)-3-Hydroxybutanoyl-CoA <=> Acetoacetyl-CoA. Reaction R01975. No gene is listed for this step.
28) Acetoacetyl-CoA <=> Acetyl-CoA. 2 Acetyl-CoA <=> CoA + Acetoacetyl-CoA (R00238, EC 2.3.1.16, 2.3.1.9). Catalysed by acetyl-CoA C-acetyltransferase: paaJ-5, paaJ-1, paaJ-3, paaJ-2; acetyl-CoA acyltransferase: paaJ-3, LBF_0491.

Further reactions:
  Acetoacetyl-[acp] => (3R)-3-Hydroxybutanoyl-[acyl-carrier protein]. (3R)-3-Hydroxybutanoyl-[acyl-carrier protein] + NADP+ <=> Acetoacetyl-[acp] + NADPH + H+ (R04533, EC 1.1.1.100). Catalysed by 3-oxoacyl-[acyl-carrier protein] reductase: LBF_0018, LBF_0050, LBF_1930, LBF_2509.
  But-2-enoyl-[acyl-carrier protein] => Butyryl-[acp]. Butyryl-[acp] + NAD+ <=> But-2-enoyl-[acyl-carrier protein] + NADH + H+ (R04429, EC 1.3.1.9). Catalysed by enoyl-[acyl-carrier protein] reductase I: LBF_1152.
  But-2-enoyl-[acyl-carrier protein] => Butyryl-[acp]. Butyryl-[acp] + NADP+ <=> But-2-enoyl-[acyl-carrier protein] + NADPH + H+ (R04430, EC 1.3.1.10). Catalysed by enoyl-[acyl-carrier protein] reductase I: LBF_1152.
  3-Oxohexanoyl-[acp] => (3R)-3-Hydroxyhexanoyl-[acyl-carrier protein]. (3R)-3-Hydroxyhexanoyl-[acyl-carrier protein] + NADP+ <=> 3-Oxohexanoyl-[acp] + NADPH + H+ (R04953, EC 1.1.1.100). Catalysed by 3-oxoacyl-[acyl-carrier protein] reductase: LBF_0018, LBF_0050, LBF_1930, LBF_2509.
  trans-Hex-2-enoyl-[acp] => Hexanoyl-[acp]. Hexanoyl-[acp] + NAD+ <=> trans-Hex-2-enoyl-[acp] + NADH + H+ (R04955, EC 1.3.1.9). Catalysed by enoyl-[acyl-carrier protein] reductase I: LBF_1152.
  trans-Hex-2-enoyl-[acp] => Hexanoyl-[acp]. Hexanoyl-[acp] + NADP+ <=> trans-Hex-2-enoyl-[acp] + NADPH + H+ (R04956, EC 1.3.1.10). Catalysed by enoyl-[acyl-carrier protein] reductase I: LBF_1152.
  3-Oxooctanoyl-[acp] => (3R)-3-Hydroxyoctanoyl-[acyl-carrier protein]. (3R)-3-Hydroxyoctanoyl-[acyl-carrier protein] + NADP+ <=> 3-Oxooctanoyl-[acp] + NADPH + H+ (R04536, EC 1.1.1.100). Catalysed by 3-oxoacyl-[acyl-carrier protein] reductase: LBF_0018, LBF_0050, LBF_1930, LBF_2509.
  trans-Oct-2-enoyl-[acp] => Octanoyl-[acp]. Octanoyl-[acp] + NAD+ <=> trans-Oct-2-enoyl-[acp] + NADH + H+ (R04958, EC 1.3.1.9). Catalysed by enoyl-[acyl-carrier protein] reductase I: LBF_1152.
  trans-Oct-2-enoyl-[acp] => Octanoyl-[acp]. Octanoyl-[acp] + NADP+ <=> trans-Oct-2-enoyl-[acp] + NADPH + H+ (R04959, EC 1.3.1.10). Catalysed by enoyl-[acyl-carrier protein] reductase I: LBF_1152.
  3-Oxodecanoyl-[acp] => (3R)-3-Hydroxydecanoyl-[acyl-carrier protein]. (3R)-3-Hydroxydecanoyl-[acyl-carrier protein] + NADP+ <=> 3-Oxodecanoyl-[acp] + NADPH (R04534, EC 1.1.1.100). Catalysed by 3-oxoacyl-[acyl-carrier protein] reductase: LBF_0018, LBF_0050, LBF_1930, LBF_2509.
  trans-Dec-2-enoyl-[acp] => Decanoyl-[acp]. Decanoyl-[acp] + NAD+ <=> trans-Dec-2-enoyl-[acp] + NADH + H+ (R04961, EC 1.3.1.9). Catalysed by enoyl-[acyl-carrier protein] reductase I: LBF_1152.
  trans-Dec-2-enoyl-[acp] => Decanoyl-[acp]. Decanoyl-[acp] + NADP+ <=> trans-Dec-2-enoyl-[acp] + NADPH + H+ (R04962, EC 1.3.1.10). Catalysed by enoyl-[acyl-carrier protein] reductase I: LBF_1152.
  3-Oxododecanoyl-[acp] => (3R)-3-Hydroxydodecanoyl-[acyl-carrier protein]. (3R)-3-Hydroxydodecanoyl-[acyl-carrier protein] + NADP+ <=> 3-Oxododecanoyl-[acp] + NADPH + H+ (R04964, EC 1.1.1.100). Catalysed by 3-oxoacyl-[acyl-carrier protein] reductase: LBF_0018, LBF_0050, LBF_1930, LBF_2509.
  trans-Dodec-2-enoyl-[acp] => Dodecanoyl-[acyl-carrier protein]. Dodecanoyl-[acyl-carrier protein] + NAD+ <=> trans-Dodec-2-enoyl-[acp] + NADH + H+ (R04724, EC 1.3.1.9). Catalysed by enoyl-[acyl-carrier protein] reductase I: LBF_1152.
  trans-Dodec-2-enoyl-[acp] => Dodecanoyl-[acyl-carrier protein]. Dodecanoyl-[acyl-carrier protein] + NADP+ <=> trans-Dodec-2-enoyl-[acp] + NADPH + H+ (R04725, EC 1.3.1.10). Catalysed by enoyl-[acyl-carrier protein] reductase I: LBF_1152.
  3-Oxotetradecanoyl-[acp] => (3R)-3-Hydroxytetradecanoyl-[acyl-carrier protein]. (3R)-3-Hydroxytetradecanoyl-[acyl-carrier protein] + NADP+ <=> 3-Oxotetradecanoyl-[acp] + NADPH + H+ (R04566, EC 1.1.1.100). Catalysed by 3-oxoacyl-[acyl-carrier protein] reductase: LBF_0018, LBF_0050, LBF_1930, LBF_2509.
  trans-Tetradec-2-enoyl-[acp] => Tetradecanoyl-[acp]. Tetradecanoyl-[acp] + NAD+ <=> trans-Tetradec-2-enoyl-[acp] + NADH + H+ (R04966, EC 1.3.1.9). Catalysed by enoyl-[acyl-carrier protein] reductase I: LBF_1152.
  trans-Tetradec-2-enoyl-[acp] => Tetradecanoyl-[acp]. Tetradecanoyl-[acp] + NADP+ <=> trans-Tetradec-2-enoyl-[acp] + NADPH + H+ (R04967, EC 1.3.1.10). Catalysed by enoyl-[acyl-carrier protein] reductase I: LBF_1152.
  3-Oxohexadecanoyl-[acp] => (3R)-3-Hydroxypalmitoyl-[acyl-carrier protein]. (3R)-3-Hydroxypalmitoyl-[acyl-carrier protein] + NADP+ <=> 3-Oxohexadecanoyl-[acp] + NADPH + H+ (R04543, EC 1.1.1.100). Catalysed by 3-oxoacyl-[acyl-carrier protein] reductase: LBF_0018, LBF_0050, LBF_1930, LBF_2509.
  trans-Hexadec-2-enoyl-[acp] => Hexadecanoyl-[acp]. Hexadecanoyl-[acp] + NAD+ <=> trans-Hexadec-2-enoyl-[acp] + NADH + H+ (R04969, EC 1.3.1.9). Catalysed by enoyl-[acyl-carrier protein] reductase I: LBF_1152.
  trans-Hexadec-2-enoyl-[acp] => Hexadecanoyl-[acp]. Hexadecanoyl-[acp] + NADP+ <=> trans-Hexadec-2-enoyl-[acp] + NADPH + H+ (R04970, EC 1.3.1.10). Catalysed by enoyl-[acyl-carrier protein] reductase I: LBF_1152.
  Hexadecanoic acid => Palmitoyl-CoA. ATP + Hexadecanoic acid + CoA <=> AMP + Palmitoyl-CoA + Diphosphate (R01280, EC 6.2.1.3). Catalysed by long-chain-fatty-acid---CoA ligase: LBF_0107, fadD (LBF_0326), LBF_1070, LBF_1590, LBF_1824, LBF_2835.
  3-Oxostearoyl-[acp] => (3R)-3-Hydroxyoctadecanoyl-[acyl-carrier protein]. 3-Oxostearoyl-[acp] + NADPH + H+ <=> (3R)-3-Hydroxyoctadecanoyl-[acyl-carrier protein] + NADP+ (R07763, EC 1.1.1.100). Catalysed by 3-oxoacyl-[acyl-carrier protein] reductase: LBF_0018, LBF_0050, LBF_1930, LBF_2509.
  (2E)-Octadecenoyl-[acp] => Octadecanoyl-[acyl-carrier protein]. (2E)-Octadecenoyl-[acp] + NADH + H+ <=> Octadecanoyl-[acyl-carrier protein] + NAD+ (R07765, EC 1.3.1.9). Catalysed by enoyl-[acyl-carrier protein] reductase I: LBF_1152.
  Links Stearoyl-CoA and Oleoyl-CoA. Stearoyl-CoA + 2 Ferrocytochrome b5 + Oxygen + 2 H+ <=> Oleoyl-CoA + 2 Ferricytochrome b5 + 2 H2O (R02222, EC 1.14.19.1). Catalysed by stearoyl-CoA desaturase (Delta-9 desaturase): LBF_0183, LBF_2803.
  Links Stearoyl-CoA and Oleoyl-CoA. Stearoyl-CoA + NADPH + H+ + Oxygen <=> Oleoyl-CoA + NADP+ + 2 H2O (R12048, EC 1.14.19.-). Catalysed by NADPH-dependent stearoyl-CoA 9-desaturase: desA (LBF_2995); stearoyl-CoA 9-desaturase NADPH oxidoreductase: LBF_2996.

Modules complete in this genome:
  beta-Oxidation, acyl-CoA synthesis (M00086)
